MEint6647_SEED_model (celawson87/reverseEcology): Fatty acid elongation
Organism: an organism or community that the file does not name
18 reactions and 3 genes.
The model file names no subsystems; reactions are grouped by the subsystem or pathway that their identifiers have in BiGG, VMH, KEGG or MetaCyc, so a group may be only a fragment of its pathway.

- (S)-3-Hydroxytetradecanoyl-CoA <=> H2O + (2E)-Tetradecenoyl-CoA in the cytosol_0. (S)-3-Hydroxytetradecanoyl-CoA hydro-lyase (EC 4.2.1.74), encoded by MEint6647_CDS_1031.
- Lauroyl-CoA + Acetyl-CoA <=> CoA + 3-Oxotetradecanoyl-CoA in the cytosol_0. Lauroyl-CoA:acetyl-CoA C-acyltransferase (EC 2.3.1.16), encoded by MEint6647_CDS_1033.
- NAD + (S)-3-Hydroxytetradecanoyl-CoA <=> H+ + NADH + 3-Oxotetradecanoyl-CoA in the cytosol_0. (S)-3-Hydroxytetradecanoyl-CoA:NAD+ oxidoreductase (EC 1.1.1.35), encoded by unknown gene and MEint6647_CDS_1038.
- (S)-Hydroxydecanoyl-CoA + NAD <=> H+ + NADH + 3-Oxodecanoyl-CoA in the cytosol_0. (S)-Hydroxydecanoyl-CoA:NAD+ oxidoreductase (EC 1.1.1.35), encoded by unknown gene and MEint6647_CDS_1038.
- Octanoyl-CoA + Acetyl-CoA <=> 3-Oxodecanoyl-CoA + CoA in the cytosol_0. Octanoyl-CoA:acetyl-CoA C-acyltransferase (EC 2.3.1.16), encoded by MEint6647_CDS_1033.
- (S)-Hydroxydecanoyl-CoA <=> H2O + (2E)-Decenoyl-CoA in the cytosol_0. (S)-Hydroxydecanoyl-CoA hydro-lyase (EC 4.2.1.74), encoded by MEint6647_CDS_1031.
- (S)-3-Hydroxydodecanoyl-CoA <=> (2E)-Dodecenoyl-CoA + H2O in the cytosol_0. (S)-3-Hydroxydodecanoyl-CoA hydro-lyase (EC 4.2.1.74), encoded by MEint6647_CDS_1031.
- Hexanoyl-CoA + Acetyl-CoA <=> 3-Oxooctanoyl-CoA + CoA in the cytosol_0. Hexanoyl-CoA:acetyl-CoA C-acyltransferase (EC 2.3.1.16), encoded by MEint6647_CDS_1033.
- (S)-Hydroxyoctanoyl-CoA + NAD <=> H+ + NADH + 3-Oxooctanoyl-CoA in the cytosol_0. (S)-Hydroxyoctanoyl-CoA:NAD+ oxidoreductase (EC 1.1.1.35), encoded by unknown gene and MEint6647_CDS_1038.
- NAD + (S)-3-Hydroxyhexadecanoyl-CoA <=> H+ + 3-Oxopalmitoyl-CoA + NADH in the cytosol_0. (S)-3-Hydroxyhexadecanoyl-CoA:NAD+ oxidoreductase (EC 1.1.1.35), encoded by unknown gene and MEint6647_CDS_1038.
- Myristoyl-CoA + Acetyl-CoA <=> 3-Oxopalmitoyl-CoA + CoA in the cytosol_0. myristoyl-CoA:acetylCoA C-myristoyltransferase (EC 2.3.1.16), encoded by MEint6647_CDS_1033.
- (S)-3-Hydroxydodecanoyl-CoA + NAD <=> H+ + NADH + 3-Oxododecanoyl-CoA in the cytosol_0. (S)-3-Hydroxydodecanoyl-CoA:NAD+ oxidoreductase (EC 1.1.1.35), encoded by unknown gene and MEint6647_CDS_1038.
- Decanoyl-CoA + Acetyl-CoA <=> 3-Oxododecanoyl-CoA + CoA in the cytosol_0. Decanoyl-CoA:acetyl-CoA C-acyltransferase (EC 2.3.1.16), encoded by MEint6647_CDS_1033.
- (S)-Hydroxyhexanoyl-CoA <=> H2O + (2E)-Hexenoyl-CoA in the cytosol_0. (S)-Hydroxyhexanoyl-CoA hydro-lyase (EC 4.2.1.74), encoded by MEint6647_CDS_1031.
- Butyryl-CoA + Acetyl-CoA <=> CoA + 3-Oxohexanoyl-CoA in the cytosol_0. Acetyl-CoA:acetyl-CoA C-acetyltransferase (EC 2.3.1.16), encoded by MEint6647_CDS_1033 or MEint6647_CDS_1033.
- NAD + (S)-Hydroxyhexanoyl-CoA <=> H+ + NADH + 3-Oxohexanoyl-CoA in the cytosol_0. (S)-Hydroxyhexanoyl-CoA:NAD+ oxidoreductase (EC 1.1.1.35), encoded by unknown gene and MEint6647_CDS_1038.
- (S)-3-Hydroxyhexadecanoyl-CoA <=> (2E)-Hexadecenoyl-CoA + H2O in the cytosol_0. (S)-3-Hydroxyhexadecanoyl-CoA hydro-lyase (EC 4.2.1.74), encoded by MEint6647_CDS_1031.
- (S)-Hydroxyoctanoyl-CoA <=> H2O + (2E)-Octenoyl-CoA in the cytosol_0. (S)-Hydroxyoctanoyl-CoA hydro-lyase (EC 4.2.1.74), encoded by MEint6647_CDS_1031.

Genes: MEint6647_CDS_1031, MEint6647_CDS_1033, MEint6647_CDS_1038